Ethylbenzene degradation (SMP0515060)

Organism: Tannerella forsythia
Category: Metabolite Pathway / Metabolic
Propagated by homology from SMP0246345

Summary:
Ethylbenzene degradation involves a sequence of enzymatic activities that allow bacteria to use ethylbenzene as both a carbon and energy source. Due to its hydrophobic nature, ethylbenzene can enter bacterial cells via passive diffusion across the cell membrane. Once inside, the enzyme ethylbenzene dehydrogenase activates ethylbenzene, converting it to (S)-1-phenylethanol, which is then transformed to acetophenone by (S)-1-phenylethanol dehydrogenase. Acetophenone is further converted to Benzoylacetyl-CoA, which enters the benzoate degradation route, where energy is generated and different compounds, including folate, are synthesised.